Organism: Saccharomyces cerevisiae S288C
Source: YMDB

Proteins
Probable 1-acyl-sn-glycerol-3-phosphate acyltransferase (SLC1, YDL052C, P33333); Glycerol-3-phosphate O-acyltransferase 1 (GPT1, YBL011W, P32784); Glycerol-3-phosphate O-acyltransferase 2 (GPT2, YKR067W, P36148); Lysophospholipid acyltransferase (ALE1, YOR175C, Q08548); CDP-diacylglycerol--glycerol-3-phosphate 3-phosphatidyltransferase (PGS1, YCL004W, P25578); Phosphatidate cytidylyltransferase (CDS1, YBR029C, P38221); Cardiolipin synthase (CRD1, YDL142C, Q07560); Lipase 5 (TGL5, YOR081C, Q12043); Lipase 4 (TGL4, YKR089C, P36165); Phosphatidylglycerophosphatase GEP4, mitochondrial (GEP4, YHR100C, P38812); Taz1p (N1NWI7); Cld1p (N1P9W4); Mitochondrial distribution and morphology protein 35 (MDM35, YKL053C-A, O60200); Mitochondrial distribution and morphology protein 10 (MDM10, YAL010C, P18409); Maintenance of mitochondrial morphology protein 1 (MMM1, YLL006W, P41800); Mitochondrial distribution and morphology protein 34 (MDM34, YGL219C, P53083); Phosphatidate cytidylyltransferase, mitochondrial (TAM41, YGR046W, P53230); Protein UPS1, mitochondrial (UPS1, YLR193C, Q05776); Lysophosphatidic acid:oleoyl-CoA acyltransferase 1 (LOA1, YPR139C, Q06508); Mitochondrial distribution and morphology protein 12 (MDM12, YOL009C, Q92328)

Metabolites
Coenzyme A; Glycerol 3-phosphate; Pyrophosphate; LPA(16:0/0:0); Cytidine triphosphate; Palmityl-CoA; Dihydroxyacetone phosphate; Cytidine monophosphate; NADPH; NADP; hexadec-2-enoyl-CoA; palmitoyl-CoA; hydron; water; phosphate; PA(16:0/16:1(9Z)); CL(14:0/14:1(9Z)/16:1(9Z)/18:1(9Z)); 1-MLCL(0:0/14:0/14:1(9Z)/16:1(9Z)); 2-MLCL(14:0/14:1(9Z)/16:1(9Z)/0:0); CDP-DG(14:0/14:1(9Z)); CDP-DG(16:1(9Z)/18:1(9Z)); PA(14:0/14:1(9Z)); PGP(16:0/16:0); PG(16:0/16:0); Glycerone phosphate

Reactions of these enzymes among the pathway's metabolites
1. PA(14:0/14:1(9Z)) + Hydrogen Ion + Cytidine triphosphate => Pyrophosphate + CDP-DG(14:0/14:1(9Z)); enzyme: Phosphatidate cytidylyltransferase (CDS1), Phosphatidate cytidylyltransferase, mitochondrial (TAM41)
2. CDP-DG(14:0/14:1(9Z)) + Glycerol 3-phosphate => PGP(16:0/16:0) + Hydrogen Ion + Cytidine monophosphate; enzyme: CDP-diacylglycerol--glycerol-3-phosphate 3-phosphatidyltransferase (PGS1)
3. PGP(16:0/16:0) + water => phosphate + PG(16:0/16:0); enzyme: Phosphatidylglycerophosphatase GEP4, mitochondrial (GEP4)
4. PG(16:0/16:0) + CDP-DG(16:1(9Z)/18:1(9Z)) => Cytidine monophosphate + Hydrogen Ion + CL(14:0/14:1(9Z)/16:1(9Z)/18:1(9Z)); enzyme: Cardiolipin synthase (CRD1)
5. CL(14:0/14:1(9Z)/16:1(9Z)/18:1(9Z)) => 1-MLCL(0:0/14:0/14:1(9Z)/16:1(9Z)); enzyme: Cld1p (N1P9W4)
6. 2-MLCL(14:0/14:1(9Z)/16:1(9Z)/0:0) => CL(14:0/14:1(9Z)/16:1(9Z)/18:1(9Z)); enzyme: Taz1p (N1NWI7)

Pathway: Cardiolipin Biosynthesis CL(14:0/14:1(9Z)/16:1(9Z)/18:1(9Z)) (PW008581)